Pathway: Peptidoglycan biosynthesis - Alkalihalobacillus sp. AL-G
KEGG pathway alkg00550
Organism: Alkalihalobacillus sp. AL-G (Prokaryotes > Bacteria > Bacilli > Alkalihalobacillus)
Derived from the reference map by orthology, which does not show that the pathway is active here.
Only part of this genome's gene assignments is listed here.
Class: Metabolism > Glycan biosynthesis and metabolism

[Reactions]
* UDP-N-acetyl-3-(1-carboxyvinyl)-D-glucosamine => UDP-N-acetylmuramate. UDP-N-acetylmuramate + NAD+ <=> UDP-N-acetyl-3-(1-carboxyvinyl)-D-glucosamine + NADH + H+ (R03191, EC 1.3.1.98). Catalysed by UDP-N-acetylmuramate dehydrogenase: murB (MOJ78_09360).
* UDP-N-acetylmuramate => UDP-N-acetylmuramoyl-L-alanine. ATP + UDP-N-acetylmuramate + L-Alanine <=> ADP + Orthophosphate + UDP-N-acetylmuramoyl-L-alanine (R03193, EC 6.3.2.8). Catalysed by UDP-N-acetylmuramate--alanine ligase: murC (MOJ78_15455).
* UDP-N-acetylmuramoyl-L-alanine => UDP-N-acetylmuramoyl-L-alanyl-D-glutamate. ATP + UDP-N-acetylmuramoyl-L-alanine + D-Glutamate <=> ADP + Orthophosphate + UDP-N-acetylmuramoyl-L-alanyl-D-glutamate (R02783, EC 6.3.2.9). Catalysed by UDP-N-acetylmuramoylalanine--D-glutamate ligase: murD (MOJ78_09350).
* UDPMurNAc(oyl-L-Ala-D-gamma-Glu-L-Lys-D-Ala-D-Ala) + di-trans,poly-cis-Undecaprenyl phosphate => MurAc(oyl-L-Ala-D-gamma-Glu-L-Lys-D-Ala-D-Ala)-diphospho-undecaprenol. UDPMurNAc(oyl-L-Ala-D-gamma-Glu-L-Lys-D-Ala-D-Ala) + di-trans,poly-cis-Undecaprenyl phosphate <=> UMP + MurAc(oyl-L-Ala-D-gamma-Glu-L-Lys-D-Ala-D-Ala)-diphospho-undecaprenol (R05629, EC 2.7.8.13). Catalysed by phospho-N-acetylmuramoyl-pentapeptide-transferase: mraY (MOJ78_06325), mraY (MOJ78_09345).
* UDP-N-acetylmuramoyl-L-alanyl-D-glutamyl-6-carboxy-L-lysyl-D-alanyl-D-alanine + di-trans,poly-cis-Undecaprenyl phosphate => Undecaprenyl-diphospho-N-acetylmuramoyl-L-alanyl-D-glutamyl-meso-2,6-diaminopimeloyl-D-alanyl-D-alanine. UDP-N-acetylmuramoyl-L-alanyl-D-glutamyl-6-carboxy-L-lysyl-D-alanyl-D-alanine + di-trans,poly-cis-Undecaprenyl phosphate <=> UMP + Undecaprenyl-diphospho-N-acetylmuramoyl-L-alanyl-D-glutamyl-meso-2,6-diaminopimeloyl-D-alanyl-D-alanine (R05630, EC 2.7.8.13). Catalysed by phospho-N-acetylmuramoyl-pentapeptide-transferase: mraY.
* UDP-N-acetyl-3-(1-carboxyvinyl)-D-glucosamine => UDP-N-acetylmuramate. UDP-N-acetylmuramate + NADP+ <=> UDP-N-acetyl-3-(1-carboxyvinyl)-D-glucosamine + NADPH + H+ (R03192, EC 1.3.1.98). Catalysed by UDP-N-acetylmuramate dehydrogenase: murB.
* trans,trans-Farnesyl diphosphate => di-trans,poly-cis-Undecaprenyl diphosphate. trans,trans-Farnesyl diphosphate + 8 Isopentenyl diphosphate <=> di-trans,poly-cis-Undecaprenyl diphosphate + 8 Diphosphate (R06447, EC 2.5.1.31). Catalysed by undecaprenyl diphosphate synthase: MOJ78_09990.
* di-trans,poly-cis-Undecaprenyl diphosphate => di-trans,poly-cis-Undecaprenyl phosphate. di-trans,poly-cis-Undecaprenyl diphosphate + H2O <=> di-trans,poly-cis-Undecaprenyl phosphate + Orthophosphate (R05627, EC 3.6.1.27). Catalysed by undecaprenyl-diphosphatase: MOJ78_07315.

[Other genes on the map]
* ftsW (MOJ78_09130): peptidoglycan glycosyltransferase [K03588; EC 2.4.99.28]
* spoVE (MOJ78_09355): peptidoglycan glycosyltransferase [K03588; EC 2.4.99.28]
* MOJ78_15400: penicillin-binding protein [K03693]
* MOJ78_12135: PBP1A family penicillin-binding protein [K05366; EC 2.4.99.28, 3.4.16.4]
* MOJ78_10400: M15 family metallopeptidase [K07260; EC 3.4.17.14]
* MOJ78_11885: M15 family metallopeptidase [K07260; EC 3.4.17.14]
* MOJ78_03680: penicillin-binding protein [K18770; EC 2.4.99.28, 3.4.16.4]
